Vitamin B6 metabolism in uncultured Blautia sp ERR1022472
Subsystem of AGORA2 uncultured Blautia sp ERR1022472, a genome-scale metabolic model of uncultured Blautia sp ERR1022472, version 2.01. It holds 7 reactions and 6 genes.

- Glyceraldehyde 3-phosphate + L-glutamine + D-ribulose 5-phosphate(2-) → L-glutamate + 3 H2O + H+ + phosphate + Pyridoxal 5-phosphate in the cytosol. Pyridoxine biosynthesis glutamine amidotransferase (EC 2.4.2.-), encoded by uncultured_Blautia_sp_ERR1022472.RAST.CDS.3819 or uncultured_Blautia_sp_ERR1022472.RAST.CDS.3818.
- L-glutamate + 2-Oxo-3-hydroxy-4-phosphobutanoate ⇌ 2-Oxoglutarate + O-Phospho-4-hydroxy-L-threonine in the cytosol. O-Phospho-4-hydroxy-L-threonine:2-oxoglutarate aminotransferase (EC 2.6.1.52), encoded by uncultured_Blautia_sp_ERR1022472.RAST.CDS.1165.
- H2O + O-Phospho-4-hydroxy-L-threonine → 4-Hydroxy-L-threonine + phosphate in the cytosol. 4-Hydroxy-L-threonine synthase (EC 4.2.3.1), encoded by uncultured_Blautia_sp_ERR1022472.RAST.CDS.2265.
- H2O + Pyridoxal 5-phosphate → phosphate + Pyridoxal in the cytosol. Pyridoxal 5-Phosphate Phosphatase (EC 3.1.3.74), encoded by uncultured_Blautia_sp_ERR1022472.RAST.CDS.1753.
- ATP + Pyridoxal → ADP + H+ + Pyridoxal 5-phosphate in the cytosol. Pyridoxal Kinase (EC 2.7.1.35), encoded by uncultured_Blautia_sp_ERR1022472.RAST.CDS.4096.
- ATP + Pyridoxamine → ADP + H+ + Pyridoxamine 5-phosphate in the cytosol. Pyridoxamine Kinase (EC 2.7.1.35), encoded by uncultured_Blautia_sp_ERR1022472.RAST.CDS.4096.
- ATP + Pyridoxine → ADP + H+ + Pyridoxine 5-phosphate in the cytosol. Pyridoxine Kinase (EC 2.7.1.35), encoded by uncultured_Blautia_sp_ERR1022472.RAST.CDS.4096.